Aromatic Compound degradation in an organism or community that the file does not name
Subsystem of SRR9206387.asm1 (Gibbons-Lab/2021_microbiome_course_data), a genome-scale metabolic model of an organism or community that the file does not name. It holds 4 reactions and 1 gene.
The model file names no subsystems; reactions are grouped by the subsystem or pathway that their identifiers have in BiGG, VMH, KEGG or MetaCyc, so a group may be only a fragment of its pathway.

reaction | equation | compartment | EC | gene rule | PMID
Benzoate CoA ligase | ATP + Benzoate + CoA + 4 H+ -> AMP + Benzoyl-CoA + Diphosphate | cytosol | 6.2.1.25 | k141_80_264 | -
Benzoylsuccinyl-CoA thiolase | CoA + 4 H+ + O-Succinylbenzoyl-CoA <-> Benzoyl-CoA + Succinyl-CoA | cytosol | - | - | -
Succinyl:4-hydroxybenzoate CoA transferase | 4-Hydroxybenzoate + Succinyl-CoA <-> 4 hydroxybenoyl CoA + Succinate | cytosol | - | - | -
4-hydroxybenzoate--coenzyme A ligase | 4-Hydroxybenzoate + ATP + CoA -> 4 hydroxybenoyl CoA + AMP + Diphosphate | cytosol | 6.2.1.27 | k141_80_264 | -